# Biosynthesis of secondary metabolites - Vulpes vulpes (red fox) (part 1 of 3)
KEGG pathway vvp01110
Organism: Vulpes vulpes (red fox) (Eukaryotes > Animals > Mammals > Carnivora)
The steps and any description are KEGG's general ones. This genome's genes are matched to them by orthology.
Class: Pathway map

## Heme biosynthesis, animals and fungi, glycine => heme (module M00868, complete in this genome)
1) Glycine <=> 5-Aminolevulinate. Succinyl-CoA + Glycine <=> 5-Aminolevulinate + CoA + CO2 (R00830, EC 2.3.1.37). Catalysed by 5-aminolevulinate synthase: ALAS1 (112910650), ALAS2 (112912376).
2) 5-Aminolevulinate <=> Porphobilinogen. 2 5-Aminolevulinate <=> Porphobilinogen + 2 H2O (R00036, EC 4.2.1.24). Catalysed by porphobilinogen synthase: ALAD (112923083).
3) Porphobilinogen <=> Hydroxymethylbilane. 4 Porphobilinogen + H2O <=> Hydroxymethylbilane + 4 Ammonia (R00084, EC 2.5.1.61). Catalysed by hydroxymethylbilane synthase: HMBS (112920332).
4) Hydroxymethylbilane <=> Uroporphyrinogen III. Hydroxymethylbilane <=> Uroporphyrinogen III + H2O (R03165, EC 4.2.1.75). Catalysed by uroporphyrinogen-III synthase: UROS (112928810).
5) Uroporphyrinogen III <=> Coproporphyrinogen III. Uroporphyrinogen III <=> Coproporphyrinogen III + 4 CO2 (R03197, EC 4.1.1.37). Catalysed by uroporphyrinogen decarboxylase: UROD (112914793).
6) Coproporphyrinogen III <=> Protoporphyrinogen IX. Coproporphyrinogen III + Oxygen <=> Protoporphyrinogen IX + 2 CO2 + 2 H2O (R03220, EC 1.3.3.3). Catalysed by coproporphyrinogen III oxidase: CPOX (112913371).
7) Protoporphyrinogen IX <=> Protoporphyrin. Protoporphyrinogen IX + 3 Oxygen <=> Protoporphyrin + 3 Hydrogen peroxide (R03222, EC 1.3.3.4). Catalysed by protoporphyrinogen/coproporphyrinogen III oxidase: PPOX (112910046).
8) Protoporphyrin <=> Heme. Protoporphyrin + Fe2+ <=> Heme + 2 H+ (R00310, EC 4.98.1.1). Catalysed by protoporphyrin/coproporphyrin ferrochelatase: FECH (112919286).

## C5 isoprenoid biosynthesis, mevalonate pathway (module M00095, complete in this genome)
1) Acetyl-CoA <=> Acetoacetyl-CoA. 2 Acetyl-CoA <=> CoA + Acetoacetyl-CoA (R00238, EC 2.3.1.16, 2.3.1.9). Catalysed by acetyl-CoA C-acetyltransferase: ACAT1 (112925959), ACAT2 (112935123); acetyl-CoA acyltransferase 2: ACAA2 (112925318); acetyl-CoA acyltransferase: HADHB (112908533); acetyl-CoA acyltransferase 1: ACAA1 (112921659).
2) Acetoacetyl-CoA + Acetyl-CoA <=> (S)-3-Hydroxy-3-methylglutaryl-CoA. (S)-3-Hydroxy-3-methylglutaryl-CoA + CoA <=> Acetyl-CoA + H2O + Acetoacetyl-CoA (R01978, EC 2.3.3.10). Catalysed by hydroxymethylglutaryl-CoA synthase: HMGCS2 (112912527), HMGCS1 (112933782).
3) (S)-3-Hydroxy-3-methylglutaryl-CoA <=> (R)-Mevalonate. (R)-Mevalonate + CoA + 2 NADP+ <=> (S)-3-Hydroxy-3-methylglutaryl-CoA + 2 NADPH + 2 H+ (R02082, EC 1.1.1.34). Catalysed by hydroxymethylglutaryl-CoA reductase (NADPH): HMGCR (112919751).
4) (R)-Mevalonate <=> (R)-5-Phosphomevalonate. ATP + (R)-Mevalonate <=> ADP + (R)-5-Phosphomevalonate (R02245, EC 2.7.1.36). Catalysed by mevalonate kinase: MVK (112910489).
5) (R)-5-Phosphomevalonate <=> (R)-5-Diphosphomevalonate. ATP + (R)-5-Phosphomevalonate <=> ADP + (R)-5-Diphosphomevalonate (R03245, EC 2.7.4.2). Catalysed by phosphomevalonate kinase: PMVK (112918896).
6) (R)-5-Diphosphomevalonate <=> Isopentenyl diphosphate. ATP + (R)-5-Diphosphomevalonate <=> ADP + Orthophosphate + Isopentenyl diphosphate + CO2 (R01121, EC 4.1.1.33). Catalysed by diphosphomevalonate decarboxylase: MVD (112924622).
7) Isopentenyl diphosphate <=> Dimethylallyl diphosphate (R01123, EC 5.3.3.2). Catalysed by isopentenyl-diphosphate Delta-isomerase: IDI1 (112907904).

## C10-C20 isoprenoid biosynthesis, non-plant eukaryotes (module M00367, complete in this genome)
1) Dimethylallyl diphosphate + Isopentenyl diphosphate <=> Geranyl diphosphate. Dimethylallyl diphosphate + Isopentenyl diphosphate <=> Diphosphate + Geranyl diphosphate (R01658, EC 2.5.1.1). Catalysed by farnesyl diphosphate synthase: FDPS (112918924); geranylgeranyl diphosphate synthase, type III: 112917731, GGPS1 (112927367).
2) Geranyl diphosphate + Isopentenyl diphosphate <=> trans,trans-Farnesyl diphosphate. Geranyl diphosphate + Isopentenyl diphosphate <=> Diphosphate + trans,trans-Farnesyl diphosphate (R02003, EC 2.5.1.10). Catalysed by farnesyl diphosphate synthase: FDPS; geranylgeranyl diphosphate synthase, type III: 112917731, GGPS1.
3) trans,trans-Farnesyl diphosphate + Isopentenyl diphosphate <=> Geranylgeranyl diphosphate. trans,trans-Farnesyl diphosphate + Isopentenyl diphosphate <=> Diphosphate + Geranylgeranyl diphosphate (R02061, EC 2.5.1.29). Catalysed by geranylgeranyl diphosphate synthase, type III: 112917731, GGPS1.

## Ergocalciferol biosynthesis, FPP => ergosterol/ergocalciferol (module M00102, partly present)
1) trans,trans-Farnesyl diphosphate <=> Presqualene diphosphate. 2 trans,trans-Farnesyl diphosphate <=> Diphosphate + Presqualene diphosphate (R00702, EC 2.5.1.21). Catalysed by farnesyl-diphosphate farnesyltransferase: FDFT1 (112926755).
2) Presqualene diphosphate <=> Squalene. Presqualene diphosphate + NADPH + H+ <=> Diphosphate + Squalene + NADP+ (R02872, EC 2.5.1.21). Catalysed by farnesyl-diphosphate farnesyltransferase: FDFT1.
3) Squalene <=> (S)-2,3-Epoxysqualene. Squalene + Oxygen + [Reduced NADPH---hemoprotein reductase] <=> (S)-2,3-Epoxysqualene + [Oxidized NADPH---hemoprotein reductase] + H2O (R02874, EC 1.14.14.17). Catalysed by squalene monooxygenase: SQLE (112915974).
4) (S)-2,3-Epoxysqualene <=> Lanosterol (R03199, EC 5.4.99.7). Catalysed by lanosterol synthase: LSS (112909549).
5) Lanosterol <=> 4,4-Dimethyl-5alpha-cholesta-8,14,24-trien-3beta-ol. Lanosterol + 3 [Reduced NADPH---hemoprotein reductase] + 3 Oxygen <=> 4,4-Dimethyl-5alpha-cholesta-8,14,24-trien-3beta-ol + Formate + 3 [Oxidized NADPH---hemoprotein reductase] + 4 H2O (R05640, EC 1.14.14.154). Catalysed by sterol 14alpha-demethylase: CYP51A1 (112923882).
6) 4,4-Dimethyl-5alpha-cholesta-8,14,24-trien-3beta-ol <=> 14-Demethyllanosterol. 14-Demethyllanosterol + NADP+ <=> 4,4-Dimethyl-5alpha-cholesta-8,14,24-trien-3beta-ol + NADPH + H+ (R05639, EC 1.3.1.70). Catalysed by Delta14-sterol reductase: TM7SF2 (112924279); Delta14-sterol reductase (lamin-B receptor): LBR (112923567).
7) 14-Demethyllanosterol <=> 4alpha-Methylzymosterol-4-carboxylate. 14-Demethyllanosterol + 6 Ferrocytochrome b5 + 3 Oxygen + 6 H+ <=> 4alpha-Methylzymosterol-4-carboxylate + 6 Ferricytochrome b5 + 4 H2O (R07509, EC 1.14.18.9). Catalysed by methylsterol monooxygenase: 112916498.
8) 4alpha-Methylzymosterol-4-carboxylate <=> 3-Keto-4-methylzymosterol. 4alpha-Methylzymosterol-4-carboxylate + NADP+ <=> 3-Keto-4-methylzymosterol + NADPH + H+ + CO2 (R07494, EC 1.1.1.170). Catalysed by sterol-4alpha-carboxylate 3-dehydrogenase (decarboxylating): NSDHL (112912365).
9) 3-Keto-4-methylzymosterol <=> 4alpha-Methylzymosterol. 3-Keto-4-methylzymosterol + NADPH + H+ <=> 4alpha-Methylzymosterol + NADP+ (R07495, EC 1.1.1.270). Catalysed by 17beta-estradiol 17-dehydrogenase / 3beta-hydroxysteroid 3-dehydrogenase: HSD17B7 (112914306).
10) 4alpha-Methylzymosterol <=> 4alpha-Carboxy-5alpha-cholesta-8,24-dien-3beta-ol. 4alpha-Methylzymosterol + 6 Ferrocytochrome b5 + 3 Oxygen + 6 H+ <=> 4alpha-Carboxy-5alpha-cholesta-8,24-dien-3beta-ol + 6 Ferricytochrome b5 + 4 H2O (R12403, EC 1.14.18.9). Catalysed by methylsterol monooxygenase: 112916498.
11) 4alpha-Carboxy-5alpha-cholesta-8,24-dien-3beta-ol <=> Zymosterone. 4alpha-Carboxy-5alpha-cholesta-8,24-dien-3beta-ol + NADP+ <=> Zymosterone + NADPH + H+ + CO2 (R12404, EC 1.1.1.170). Catalysed by sterol-4alpha-carboxylate 3-dehydrogenase (decarboxylating): NSDHL.
12) Zymosterone <=> Zymosterol. Zymosterone + NADPH + H+ <=> Zymosterol + NADP+ (R12405, EC 1.1.1.270). Catalysed by 17beta-estradiol 17-dehydrogenase / 3beta-hydroxysteroid 3-dehydrogenase: HSD17B7.
13) Zymosterol <=> Fecosterol. Reaction R04427. No gene is listed for this step.
14) Fecosterol => Episterol. Reaction R07497. No gene is listed for this step.
15) Episterol <=> 5-Dehydroepisterol. Episterol + 2 Ferrocytochrome b5 + Oxygen + 2 H+ <=> 5-Dehydroepisterol + 2 Ferricytochrome b5 + 2 H2O (R07491, EC 1.14.19.20). Catalysed by Delta7-sterol 5-desaturase: SC5D (112920309).
16) 5-Dehydroepisterol <=> Ergosta-5,7,22,24(28)-tetraen-3beta-ol. Reaction R07506. No gene is listed for this step.
17) Ergosta-5,7,22,24(28)-tetraen-3beta-ol <=> Ergosterol. Reaction R05641. No gene is listed for this step.
18) Ergosterol => Vitamin D2. Ergosterol + hn <=> Vitamin D2 (R03677). Non-enzymatic.

## Photorespiration (module M00532, partly present)
1) D-Ribulose 1,5-bisphosphate <=> 2-Phosphoglycolate + 3-Phospho-D-glycerate. Reaction R03140. No gene is listed for this step.
2) 2-Phosphoglycolate <=> Glycolate. 2-Phosphoglycolate + H2O <=> Glycolate + Orthophosphate (R01334, EC 3.1.3.18). Catalysed by phosphoglycolate phosphatase: PGP (112909007).
3) Glycolate + Oxygen <=> Glyoxylate + Hydrogen peroxide (R00475, EC 1.1.3.15). Catalysed by (S)-2-hydroxy-acid oxidase: HAO2 (112916788), HAO1 (112930066).
4) Hydrogen peroxide <=> Oxygen. 2 Hydrogen peroxide <=> Oxygen + 2 H2O (R00009, EC 1.11.1.6). Catalysed by catalase: CAT (112930501).
5) From the product of step 3: Glyoxylate + L-Glutamate <=> 2-Oxoglutarate + Glycine. Glycine + 2-Oxoglutarate <=> Glyoxylate + L-Glutamate (R00372, EC 2.6.1.44). Catalysed by alanine-glyoxylate transaminase / (R)-3-amino-2-methylpropionate-pyruvate transaminase: AGXT2 (112908610); alanine-glyoxylate transaminase / serine-glyoxylate transaminase / serine-pyruvate transaminase: AGXT (112911269).
  Alternative to step 5: Glyoxylate => Glycine. L-Alanine + Glyoxylate <=> Pyruvate + Glycine (R00369, EC 2.6.1.44). Catalysed by alanine-glyoxylate transaminase / (R)-3-amino-2-methylpropionate-pyruvate transaminase: AGXT2; alanine-glyoxylate transaminase / serine-glyoxylate transaminase / serine-pyruvate transaminase: AGXT.
6) Glycine <=> L-Serine. 5,10-Methylenetetrahydrofolate + Glycine + H2O <=> Tetrahydrofolate + L-Serine (R00945, EC 2.1.2.1). Catalysed by glycine hydroxymethyltransferase: SHMT2 (112922355), SHMT1 (112924952).
7) L-Serine + Glyoxylate <=> Hydroxypyruvate + Glycine (R00588, EC 2.6.1.45). Catalysed by alanine-glyoxylate transaminase / serine-glyoxylate transaminase / serine-pyruvate transaminase: AGXT.
8) Hydroxypyruvate <=> D-Glycerate. D-Glycerate + NAD+ <=> Hydroxypyruvate + NADH + H+ (R01388, EC 1.1.1.81). Catalysed by glyoxylate/hydroxypyruvate reductase: GRHPR (112930803). Alternatively: D-Glycerate + NADP+ <=> Hydroxypyruvate + NADPH + H+ (R01392, EC 1.1.1.79, 1.1.1.81). Catalysed by glyoxylate/hydroxypyruvate reductase: GRHPR.
9) D-Glycerate <=> 3-Phospho-D-glycerate. Reaction R01514. No gene is listed for this step.
10) From the product of step 7: Glycine <=> Ammonia. Glycine + Tetrahydrofolate + NAD+ <=> 5,10-Methylenetetrahydrofolate + Ammonia + CO2 + NADH + H+ (R01221, EC 1.4.1.27). Catalysed by glycine cleavage system P protein (glycine dehydrogenase): GLDC (112921980); dihydrolipoyl dehydrogenase: DLD (112908553); glycine cleavage system T protein (aminomethyltransferase): AMT (112911477); glycine cleavage system H protein: GCSH (112911893), 112915173.

## Ornithine-ammonia cycle (module M00978, partly present)
1) Ammonia <=> L-Glutamine. ATP + L-Glutamate + Ammonia <=> ADP + Orthophosphate + L-Glutamine (R00253, EC 6.3.1.2). Catalysed by glutamine synthetase: GLUL (112921798).
2) L-Glutamine <=> Carbamoyl phosphate. 2 ATP + L-Glutamine + HCO3- + H2O <=> 2 ADP + Orthophosphate + L-Glutamate + Carbamoyl phosphate (R00575, EC 6.3.5.5). Catalysed by carbamoyl-phosphate synthase / aspartate carbamoyltransferase / dihydroorotase: CAD (112908478).
3) Carbamoyl phosphate <=> L-Citrulline. Carbamoyl phosphate + L-Ornithine <=> Orthophosphate + L-Citrulline (R01398, EC 2.1.3.3). Catalysed by ornithine carbamoyltransferase: OTC (112929930).
4) L-Citrulline <=> N-(L-Arginino)succinate. ATP + L-Citrulline + L-Aspartate <=> AMP + Diphosphate + N-(L-Arginino)succinate (R01954, EC 6.3.4.5). Catalysed by argininosuccinate synthase: ASS1 (112927826).
5) N-(L-Arginino)succinate <=> L-Arginine. N-(L-Arginino)succinate <=> Fumarate + L-Arginine (R01086, EC 4.3.2.1). Catalysed by argininosuccinate lyase: ASL (112934106).
6) L-Arginine <=> CO2 + Ammonia. Reaction R13308. No gene is listed for this step.

## Glyoxylate cycle (module M00012, partly present)
1) Acetyl-CoA + Oxaloacetate <=> Citrate. Citrate + CoA <=> Acetyl-CoA + H2O + Oxaloacetate (R00351, EC 2.3.3.1). Catalysed by citrate synthase: CS (112922384).
2) Citrate <=> cis-Aconitate. Citrate <=> cis-Aconitate + H2O (R01325, EC 4.2.1.3). Catalysed by aconitate hydratase: ACO1 (112927564), ACO2 (112934061).
3) cis-Aconitate <=> Isocitrate. Isocitrate <=> cis-Aconitate + H2O (R01900, EC 4.2.1.3). Catalysed by aconitate hydratase: ACO1, ACO2.
4) Isocitrate <=> Glyoxylate. Reaction R00479. No gene is listed for this step.
5) Acetyl-CoA + Glyoxylate => (S)-Malate. Reaction R00472 or R00473 then R10612. No gene is listed for this step.
6) (S)-Malate <=> Oxaloacetate. (S)-Malate + NAD+ <=> Oxaloacetate + NADH + H+ (R00342, EC 1.1.1.37). Catalysed by malate dehydrogenase: MDH1 (112915291); malate dehydrogenase: 112907316, 112921633, 112927205, MDH2 (112935714).

## Further reactions
  Obtusifoliol <=> 4alpha-Methyl-5alpha-ergosta-8,14,24(28)-trien-3beta-ol. Obtusifoliol + 3 [Reduced NADPH---hemoprotein reductase] + 3 Oxygen <=> 4alpha-Methyl-5alpha-ergosta-8,14,24(28)-trien-3beta-ol + Formate + 3 [Oxidized NADPH---hemoprotein reductase] + 4 H2O (R05731, EC 1.14.14.154). Catalysed by sterol 14alpha-demethylase: CYP51A1.
  4alpha-Methyl-5alpha-ergosta-8,14,24(28)-trien-3beta-ol <=> 4alpha-Methylfecosterol. 4alpha-Methyl-5alpha-ergosta-8,14,24(28)-trien-3beta-ol + NADPH + H+ <=> 4alpha-Methylfecosterol + NADP+ (R07483, EC 1.3.1.70). Catalysed by Delta14-sterol reductase: TM7SF2.
  4alpha-Methylfecosterol <=> 24-Methylenelophenol (R07484, EC 5.3.3.5). Catalysed by cholestenol Delta-isomerase: EBP (112907225).
  Delta7-Avenasterol <=> 5-Dehydroavenasterol. Delta7-Avenasterol + 2 Ferrocytochrome b5 + Oxygen + 2 H+ <=> 5-Dehydroavenasterol + 2 Ferricytochrome b5 + 2 H2O (R07486, EC 1.14.19.20). Catalysed by Delta7-sterol 5-desaturase: SC5D.
  5-Dehydroavenasterol <=> Isofucosterol (R07487, EC 1.3.1.21). Catalysed by 7-dehydrocholesterol reductase: DHCR7 (112924153).
  Isofucosterol <=> beta-Sitosterol. Isofucosterol + NADPH + H+ <=> beta-Sitosterol + NADP+ (R07488, EC 1.3.1.-). Catalysed by Delta24-sterol reductase: DHCR24 (112926100).
  5-Dehydroepisterol <=> 24-Methylenecholesterol (R07492, EC 1.3.1.21). Catalysed by 7-dehydrocholesterol reductase: DHCR7.
  24-Methylenecholesterol <=> Campesterol. 24-Methylenecholesterol + NADPH + H+ <=> Campesterol + NADP+ (R07493, EC 1.3.1.-). Catalysed by Delta24-sterol reductase: DHCR24.
  OPC8-CoA <=> trans-2-Enoyl-OPC8-CoA. OPC8-CoA + FAD <=> trans-2-Enoyl-OPC8-CoA + FADH2 (R07888, EC 1.3.3.6). Catalysed by acyl-CoA oxidase: ACOX3 (112920542), ACOX1 (112920813).
  3-Oxo-OPC8-CoA <=> OPC6-CoA. OPC6-CoA + Acetyl-CoA <=> CoA + 3-Oxo-OPC8-CoA (R07891, EC 2.3.1.16). Catalysed by acetyl-CoA acyltransferase 1: ACAA1.
  OPC6-CoA <=> trans-2-Enoyl-OPC6-CoA. OPC6-CoA + FAD <=> trans-2-Enoyl-OPC6-CoA + FADH2 (R07892, EC 1.3.3.6). Catalysed by acyl-CoA oxidase: ACOX3, ACOX1.
  3-Oxo-OPC6-CoA <=> OPC4-CoA. OPC4-CoA + Acetyl-CoA <=> CoA + 3-Oxo-OPC6-CoA (R07895, EC 2.3.1.16). Catalysed by acetyl-CoA acyltransferase 1: ACAA1.
  OPC4-CoA <=> trans-2-Enoyl-OPC4-CoA. OPC4-CoA + FAD <=> trans-2-Enoyl-OPC4-CoA + FADH2 (R07896, EC 1.3.3.6). Catalysed by acyl-CoA oxidase: ACOX3, ACOX1.
  3-Oxo-OPC4-CoA <=> (+)-7-Isojasmonic acid CoA. (+)-7-Isojasmonic acid CoA + Acetyl-CoA <=> CoA + 3-Oxo-OPC4-CoA (R07899, EC 2.3.1.16). Catalysed by acetyl-CoA acyltransferase 1: ACAA1.
  3-Methyl-2-oxobutanoic acid <=> L-Valine. L-Valine + 2-Oxoglutarate <=> 3-Methyl-2-oxobutanoic acid + L-Glutamate (R01214, EC 2.6.1.42). Catalysed by branched-chain amino acid aminotransferase: BCAT1 (112917462), BCAT2 (112931345).
  (S)-3-Methyl-2-oxopentanoic acid <=> L-Isoleucine. L-Isoleucine + 2-Oxoglutarate <=> (S)-3-Methyl-2-oxopentanoic acid + L-Glutamate (R02199, EC 2.6.1.42). Catalysed by branched-chain amino acid aminotransferase: BCAT1, BCAT2.
  L-Glutamate <=> L-Glutamyl-tRNA(Glu). tRNA(Glu) + L-Glutamate + ATP <=> L-Glutamyl-tRNA(Glu) + Diphosphate + AMP (R05578, EC 6.1.1.17). Catalysed by glutamyl-tRNA synthetase: EARS2 (112908309); bifunctional glutamyl/prolyl-tRNA synthetase: EPRS1 (112914334).
  Riboflavin <=> FMN. ATP + Riboflavin <=> ADP + FMN (R00549, EC 2.7.1.26). Catalysed by riboflavin kinase: RFK (112922095).
  FMN <=> FAD. ATP + FMN <=> Diphosphate + FAD (R00161, EC 2.7.7.2). Catalysed by FAD synthetase: FLAD1 (112918900).
  4-Hydroxybenzoate + all-trans-Polyprenyl diphosphate <=> 4-Hydroxy-3-polyprenylbenzoate. all-trans-Polyprenyl diphosphate + 4-Hydroxybenzoate <=> 4-Hydroxy-3-polyprenylbenzoate + Diphosphate (R05000, EC 2.5.1.39). Catalysed by 4-hydroxybenzoate polyprenyltransferase: COQ2 (112919689).
  2-Methoxy-6-all-trans-polyprenyl-1,4-benzoquinol <=> 5-Methoxy-2-methyl-3-(all-trans-polyprenyl)benzene-1,4-diol. S-Adenosyl-L-methionine + 2-Methoxy-6-all-trans-polyprenyl-1,4-benzoquinol <=> S-Adenosyl-L-homocysteine + 5-Methoxy-2-methyl-3-(all-trans-polyprenyl)benzene-1,4-diol (R09737, EC 2.1.1.201). Catalysed by 2-methoxy-6-polyprenyl-1,4-benzoquinol methylase: COQ5 (112932884).
  5-Methoxy-2-methyl-3-(all-trans-polyprenyl)benzene-1,4-diol <=> 3-Demethylubiquinol. 5-Methoxy-2-methyl-3-(all-trans-polyprenyl)benzene-1,4-diol + Reduced acceptor + Oxygen <=> 3-Demethylubiquinol + Acceptor + H2O (R12067, EC 1.14.99.60). Catalysed by 3-demethoxyubiquinol 3-hydroxylase: COQ7 (112923363).
  D-Fructose 6-phosphate <=> D-Mannose 6-phosphate. D-Mannose 6-phosphate <=> D-Fructose 6-phosphate (R00772, EC 5.3.1.8). Catalysed by mannose-6-phosphate isomerase: MPI (112909341).
  D-Mannose 6-phosphate <=> D-Mannose 1-phosphate (R01818, EC 5.4.2.8). Catalysed by phosphomannomutase: PMM2 (112923303), PMM1 (112934083).
  D-Mannose 1-phosphate <=> GDP-mannose. GTP + D-Mannose 1-phosphate <=> Diphosphate + GDP-mannose (R00885, EC 2.7.7.13). Catalysed by mannose-1-phosphate guanylyltransferase: GMPPB (112911432), GMPPA (112922514).
  L-Galactose <=> L-Galactono-1,4-lactone. L-Galactose + NAD+ <=> L-Galactono-1,4-lactone + NADH + H+ (R07675, EC 1.1.1.122). Catalysed by D-threo-aldose 1-dehydrogenase: HSD17B14 (112931243).
  L-Methionine <=> S-Adenosyl-L-methionine. Orthophosphate + Diphosphate + S-Adenosyl-L-methionine <=> ATP + L-Methionine + H2O (R00177, EC 2.5.1.6). Catalysed by S-adenosylmethionine synthetase: MAT2A (112916677), MAT1A (112924901), MAT2B (112926514).
  L-Tryptophan <=> Tryptamine. L-Tryptophan <=> Tryptamine + CO2 (R00685, EC 4.1.1.105, 4.1.1.28). Catalysed by aromatic-L-amino-acid/L-tryptophan decarboxylase: DDC (112925826).
  Amylose <=> Starch (R02110, EC 2.4.1.18). Catalysed by 1,4-alpha-glucan branching enzyme: GBE1 (112917648).
  L-Aspartate <=> beta-Alanine. L-Aspartate <=> beta-Alanine + CO2 (R00489, EC 4.1.1.11, 4.1.1.15). Catalysed by glutamate decarboxylase: GAD1 (112916422), 112919196, GAD2 (112931138); sulfinoalanine decarboxylase / aspartate 1-decarboxylase: CSAD (112921169), GADL1 (112921592).
  dTDP-glucose <=> dTDP-4-oxo-6-deoxy-D-glucose. dTDP-glucose <=> dTDP-4-oxo-6-deoxy-D-glucose + H2O (R06513, EC 4.2.1.46). Catalysed by dTDP-glucose 4,6-dehydratase: TGDS (112923777).
  Phenylpyruvate <=> L-Phenylalanine. L-Phenylalanine + 2-Oxoglutarate <=> Phenylpyruvate + L-Glutamate (R00694, EC 2.6.1.1, 2.6.1.5). Catalysed by tyrosine aminotransferase: TAT (112929494); aspartate aminotransferase, cytoplasmic: GOT1 (112914709), GOT1L1 (112916125); aspartate aminotransferase, mitochondrial: GOT2 (112929674).
  24-Methylenecholesterol <=> 24-epi-Campesterol. 24-Methylenecholesterol + NADPH + H+ <=> 24-epi-Campesterol + NADP+ (R11096, EC 1.3.1.-). Catalysed by Delta24-sterol reductase: DHCR24.
  trans,trans-Farnesyl diphosphate <=> ditrans,polycis-Polyprenyl diphosphate. trans,trans-Farnesyl diphosphate + n Isopentenyl diphosphate <=> ditrans,polycis-Polyprenyl diphosphate + n Diphosphate (R05556, EC 2.5.1.87). Catalysed by ditrans,polycis-polyprenyl diphosphate synthase: DHDDS (112931674); dehydrodolichyl diphosphate syntase complex subunit NUS1: NUS1 (112922764).
  trans,trans-Farnesyl diphosphate <=> all-trans-Decaprenyl diphosphate. trans,trans-Farnesyl diphosphate + 7 Isopentenyl diphosphate <=> all-trans-Decaprenyl diphosphate + 7 Diphosphate (R09249, EC 2.5.1.91). Catalysed by decaprenyl-diphosphate synthase subunit 1: PDSS1 (112931119); decaprenyl-diphosphate synthase subunit 2: PDSS2 (112925149).
  trans,trans-Farnesyl diphosphate <=> S-Farnesyl protein. trans,trans-Farnesyl diphosphate + Protein-cysteine <=> S-Farnesyl protein + Diphosphate (R09844, EC 2.5.1.58). Catalysed by protein farnesyltransferase subunit beta: FNTB (112927169); protein farnesyltransferase/geranylgeranyltransferase type-1 subunit alpha: FNTA (112916168).
  S-Farnesyl protein <=> Protein C-terminal S-farnesyl-L-cysteine. S-Farnesyl protein + H2O <=> Protein C-terminal S-farnesyl-L-cysteine + Peptide (R09845, EC 3.4.24.84). Catalysed by STE24 endopeptidase: ZMPSTE24 (112908228); intramembrane prenyl-peptidase: RCE1 (112924200).
  Protein C-terminal S-farnesyl-L-cysteine <=> Protein C-terminal S-farnesyl-L-cysteine methyl ester. S-Adenosyl-L-methionine + Protein C-terminal S-farnesyl-L-cysteine <=> S-Adenosyl-L-homocysteine + Protein C-terminal S-farnesyl-L-cysteine methyl ester (R04496, EC 2.1.1.100). Catalysed by protein-S-isoprenylcysteine O-methyltransferase: ICMT (112924563).
  Farnesylcysteine <=> 2-trans,6-trans-Farnesal. Farnesylcysteine + Oxygen + H2O <=> 2-trans,6-trans-Farnesal + L-Cysteine + Hydrogen peroxide (R09562, EC 1.8.3.5, 1.8.3.6). Catalysed by prenylcysteine oxidase / farnesylcysteine lyase: PCYOX1 (112934410).
  Lanosterol <=> 4,4-Dimethyl-5alpha-cholesta-8,14,24-trien-3beta-ol. Lanosterol + 6 Reduced ferredoxin + 6 H+ + 3 Oxygen <=> 4,4-Dimethyl-5alpha-cholesta-8,14,24-trien-3beta-ol + Formate + 6 Oxidized ferredoxin + 4 H2O (R12323, EC 1.14.15.36). Catalysed by sterol 14alpha-demethylase: CYP51A1.
  Zymosterol <=> 5alpha-Cholest-8-en-3beta-ol. Zymosterol + NADPH + H+ <=> 5alpha-Cholest-8-en-3beta-ol + NADP+ (R07498, EC 1.3.1.72). Catalysed by Delta24-sterol reductase: DHCR24.
  Acyl-carrier protein + Malonyl-CoA <=> Malonyl-[acyl-carrier protein]. Malonyl-CoA + Acyl-carrier protein <=> CoA + Malonyl-[acyl-carrier protein] (R01626, EC 2.3.1.39). Catalysed by [acyl-carrier-protein] S-malonyltransferase: MCAT (112934025).
  Acetyl-CoA + Oxaloacetate <=> Citrate. ATP + Citrate + CoA <=> ADP + Orthophosphate + Acetyl-CoA + Oxaloacetate (R00352, EC 2.3.3.8). Catalysed by ATP citrate (pro-S)-lyase: ACLY (112910827).
  Acetyl-CoA <=> Malonyl-CoA. ATP + Acetyl-CoA + HCO3- <=> ADP + Orthophosphate + Malonyl-CoA (R00742, EC 6.4.1.2). Catalysed by acetyl-CoA carboxylase / biotin carboxylase 2: ACACB (112910485); acetyl-CoA carboxylase / biotin carboxylase 1: ACACA (112917969).
  Acetaldehyde <=> Acetate. Acetaldehyde + NAD+ + H2O <=> Acetate + NADH + H+ (R00710, EC 1.2.1.3). Catalysed by aldehyde dehydrogenase (NAD+): ALDH3A2 (112924938), ALDH1B1 (112930827), ALDH16A1 (112931252), ALDH2 (112935246); aldehyde dehydrogenase family 9 member A1: ALDH9A1 (112914316); aldehyde dehydrogenase family 7 member A1: ALDH7A1 (112917127).
  Acetate <=> Acetyl-CoA. ATP + Acetate + CoA <=> AMP + Diphosphate + Acetyl-CoA (R00235, EC 6.2.1.1). Catalysed by acetyl-CoA synthetase: ACSS2 (112928226), ACSS1 (112933274).
  Propanoyl-CoA + Acetyl-CoA <=> 2-Methylacetoacetyl-CoA. Propanoyl-CoA + Acetyl-CoA <=> CoA + 2-Methylacetoacetyl-CoA (R00927, EC 2.3.1.16). Catalysed by acetyl-CoA acyltransferase 2: ACAA2; acetyl-CoA acyltransferase: HADHB; acetyl-CoA acyltransferase 1: ACAA1.
  cis-beta-D-Glucosyl-2-hydroxycinnamate <=> cis-2-Hydroxycinnamate. cis-beta-D-Glucosyl-2-hydroxycinnamate + H2O <=> cis-2-Hydroxycinnamate + D-Glucose (R04998, EC 3.2.1.21). Catalysed by beta-glucosidase: 112918935.
  Acetaldehyde <=> Acetate. Acetaldehyde + NADP+ + H2O <=> Acetate + NADPH + H+ (R00711, EC 1.2.1.5). Catalysed by aldehyde dehydrogenase (NAD(P)+): ALDH3B1 (112924171), ALDH3A1 (112924936).
  Very-long-chain acyl-CoA + Malonyl-CoA <=> Very-long-chain 3-oxoacyl-CoA. Very-long-chain acyl-CoA + Malonyl-CoA <=> Very-long-chain 3-oxoacyl-CoA + CO2 + CoA (R10825, EC 2.3.1.199). Catalysed by elongation of very long chain fatty acids protein 6: ELOVL6 (112934201); elongation of very long chain fatty acids protein 2: ELOVL2 (112920434); elongation of very long chain fatty acids protein 5: ELOVL5 (112914072); elongation of very long chain fatty acids protein 1: ELOVL1 (112914830); elongation of very long chain fatty acids protein 3: ELOVL3 (112917776); elongation of very long chain fatty acids protein 4: ELOVL4 (112926381); elongation of very long chain fatty acids protein 7: ELOVL7 (112935342).
  Malonyl-CoA <=> Dodecanoyl-[acyl-carrier protein]. Malonyl-CoA + Acetyl-CoA <=> Dodecanoyl-[acyl-carrier protein] (R11671). Catalysed by [acyl-carrier-protein] S-malonyltransferase: MCAT.
  4-Hydroxybenzoate + all-trans-Nonaprenyl diphosphate <=> 3-Nonaprenyl-4-hydroxybenzoate. all-trans-Nonaprenyl diphosphate + 4-Hydroxybenzoate <=> Diphosphate + 3-Nonaprenyl-4-hydroxybenzoate (R07273, EC 2.5.1.39). Catalysed by 4-hydroxybenzoate polyprenyltransferase: COQ2.
  (9Z,12Z,15Z)-Octadecatrienoic acid <=> Stearidonic acid. (9Z,12Z,15Z)-Octadecatrienoic acid + Reduced acceptor + Oxygen <=> Stearidonic acid + Acceptor + 2 H2O (R07861, EC 1.14.19.-). Catalysed by acyl-CoA 6-desaturase (Delta-6 desaturase): FADS2 (112911087).
  L-Aspartate <=> Oxaloacetate. L-Aspartate + 2-Oxoglutarate <=> Oxaloacetate + L-Glutamate (R00355, EC 2.6.1.1). Catalysed by aspartate aminotransferase, cytoplasmic: GOT1, GOT1L1; aspartate aminotransferase, mitochondrial: GOT2.
  Pyruvate <=> Phosphoenolpyruvate. ATP + Pyruvate <=> ADP + Phosphoenolpyruvate (R00200, EC 2.7.1.40). Catalysed by pyruvate kinase: PKM (112934161); pyruvate kinase isozymes R/L: PKLR (112918921).
